EMBL GEMs Prevotella histicola JCM 15637 DNF00424: Citric Acid Cycle
Organism: Prevotella histicola JCM 15637 DNF00424
3 reactions and 2 genes.
The model file names no subsystems; reactions are grouped by the subsystem or pathway that their identifiers have in BiGG, VMH, KEGG or MetaCyc, so a group may be only a fragment of its pathway.

1. Oxoglutarate dehydrogenase (dihydrolipoamide S-succinyltransferase) (AKGDb), EC 2.3.1.61
   CoA + S Succinyldihydrolipoamide → Succinyl-CoA + Dihydrolipoamide  (cytosol)

2. Fumarase (FUM), EC 4.2.1.2
   Fumarate + H2O ⇌ L-Malate  (cytosol)
   Genes: ACZ48L_RS00215

3. 2 oxoglutarate decarboxylase (OXGDC), EC 4.1.1.71
   2-Oxoglutarate + H+ → CO2 + Succinic semialdehyde  (cytosol)
   Genes: menD

Genes: ACZ48L_RS00215, menD